AGORA 1.03 Helicobacter canadensis MIT 98-5491: Lipopolysaccharide biosynthesis
Organism: Helicobacter canadensis MIT 98-5491
30 reactions and 16 genes.

1. 3-deoxy-D-manno-octulosonic-acid 8-phosphate synthease, reversible (KDOPSr)
   D-Arabinose 5-phosphate + H2O + Phosphoenolpyruvate <-> 3-Deoxy-D-manno-octulosonate 8-phosphate + phosphate  (cytosol)
   Genes: 537970.15.peg.472

2. 3-deoxy-manno-octulosonate-8-phosphatase (KDOPP), EC 3.1.3.45
   H2O + 3-Deoxy-D-manno-octulosonate 8-phosphate -> 3-Deoxy-D-manno-2-octulosonate + phosphate  (cytosol)
   Genes: 537970.15.peg.348

3. 3-deoxy-manno-octulosonate cytidylyltransferase (KDOCT2), EC 2.7.7.38
   CTP + 3-Deoxy-D-manno-2-octulosonate -> CMP-3-deoxy-D-manno-octulosonate + Diphosphate  (cytosol)
   Genes: 537970.15.peg.1336

4. 3-deoxy-D-manno-octulosonic acid transferase (CDOSKT)
   CMP-3-deoxy-D-manno-octulosonate + KDO-lipid IV(A) <-> CMP + H+ + KDO(2)-lipid IV(A)  (cytosol)

5. Endotoxin Synthesis (lauroyl transferase) (EDTXS1), EC 2.3.1.241
   Dodecanoyl-ACP (n-C12:0ACP) + KDO(2)-lipid IV(A) -> acyl carrier protein + KDO(2)-lipid IV(A) with laurate  (cytosol)
   Genes: 537970.15.peg.836

6. Endotoxin Synthesis (myristoyl transferase) (EDTXS2), EC 2.3.1.243
   KDO(2)-lipid IV(A) with laurate + Myristoyl-ACP (n-C14:0ACP) -> acyl carrier protein + KDO(2)-lipid (A)  (cytosol)

7. heptosyltransferase I (LPS core synthesis) (HEPT1), EC 2.4
   ADP-L-glycero-D-manno-heptose + KDO(2)-lipid (A) -> ADP + H+ + heptosyl-kdo2-lipidA  (cytosol)
   Genes: 537970.15.peg.837

8. heptosyltransferase II (LPS core synthesis) (HEPT2), EC 2
   ADP-L-glycero-D-manno-heptose + heptosyl-kdo2-lipidA -> ADP + H+ + heptosyl-heptosyl-kdo2-lipidA  (cytosol)
   Genes: 537970.15.peg.399 or 537970.15.peg.672

9. LPS heptose kinase I (LPS core synthesis) (HEPK1)
   ATP + heptosyl-heptosyl-kdo2-lipidA -> ADP + H+ + phospho-heptosyl-heptosyl-kdo2-lipidA  (cytosol)

10. heptosyltransferase III (LPS core synthesis) (HEPT3)
   ADP-L-glycero-D-manno-heptose + phospho-heptosyl-heptosyl-kdo2-lipidA -> ADP + H+ + heptosyl-phospho-heptosyl-heptosyl-kdo2-lipidA  (cytosol)
   Genes: 537970.15.peg.835

11. LPS heptose kinase II (LPS core synthesis) (HEPK2)
   ATP + heptosyl-phospho-heptosyl-heptosyl-kdo2-lipidA -> ADP + H+ + phospho-heptosyl-phospho-heptosyl-heptosyl-kdo2-lipidA  (cytosol)

12. 3-deoxy-D-manno-octulosonic acid transferase III (LPS core biosynthesis) (MOAT3C)
   CMP-3-deoxy-D-manno-octulosonate + phospho-heptosyl-phospho-heptosyl-heptosyl-kdo2-lipidA -> CMP + H+ + kdo-phospho-heptosyl-phospho-heptosyl-heptosyl-kdo2-lipidA  (cytosol)

13. rhamnosyltransferase I (LPS core biosynthesis) (RHAT1)
   dTDP-L-rhamnose + kdo-phospho-heptosyl-phospho-heptosyl-heptosyl-kdo2-lipidA -> dTDP + H+ + inner core oligosaccharide lipid A (E coli)  (cytosol)

14. glucosyltransferase I (LPS core synthesis) (GLCTR1)
   inner core oligosaccharide lipid A (E coli) + UDPglucose -> glucosyl-inner core oligosaccharide lipid A + H+ + UDP  (cytosol)

15. galactosyltransferase I (LPS core synthesis) (GALT1)
   glucosyl-inner core oligosaccharide lipid A + UDPglucose -> galactosyl-glucosyl-inner core oligosaccharide lipid A + H+ + UDP  (cytosol)

16. glucosyltransferase II (LPS core synthesis) (GLCTR2)
   galactosyl-glucosyl-inner core oligosaccharide lipid A + UDPglucose -> glucosyl-galactosyl-glucosyl-inner core oligosaccharide lipid A + H+ + UDP  (cytosol)

17. glucosyltransferase III (LPS core synthesis) (GLCTR3)
   glucosyl-galactosyl-glucosyl-inner core oligosaccharide lipid A + UDPglucose -> glucosyl-glucosyl-galactosyl-glucosyl-inner core oligosaccharide lipid A + H+ + UDP  (cytosol)

18. heptosyltransferase IV (LPS core synthesis) (HEPT4), EC 2.4.1.56
   ADP-L-glycero-D-manno-heptose + glucosyl-glucosyl-galactosyl-glucosyl-inner core oligosaccharide lipid A -> ADP + core oligosaccharide lipid A + H+  (cytosol)

19. 3-deoxy-D-manno-octulosonic acid transferase (MOAT), EC 2.4.99.12
   CMP-3-deoxy-D-manno-octulosonate + 2,3,23-Tetrakis(beta-hydroxymyristoyl)-D-glucosaminyl-1,6-beta-D-glucosamine 1,4-bisphosphate -> CMP + H+ + KDO-lipid IV(A)  (cytosol)

20. sedoheptulose 7-phosphate isomerase (reversible) (S7PIr)
   Sedoheptulose 7-phosphate <-> D-Glycero-D-manno-heptose 7-phosphate  (cytosol)
   Genes: 537970.15.peg.23

21. D-glycero-D-manno-heptose 7-phosphate kinase (GMHEPK)
   ATP + D-Glycero-D-manno-heptose 7-phosphate -> ADP + D-Glycero-D-manno-heptose 1,7-bisphosphate + H+  (cytosol)
   Genes: 537970.15.peg.24

22. D-glycero-D-manno-heptose 1,7-bisphosphate phosphatase (GMHEPPA)
   D-Glycero-D-manno-heptose 1,7-bisphosphate + H2O -> D-Glycero-D-manno-heptose 1-phosphate + phosphate  (cytosol)
   Genes: 537970.15.peg.34

23. D-glycero-D-manno-hepose 1-phosphate adenyltransferase (GMHEPAT), EC 2.7.7.70
   ATP + D-Glycero-D-manno-heptose 1-phosphate + H+ -> ADP-D-glycero-D-manno-heptose + Diphosphate  (cytosol)
   Genes: 537970.15.peg.24

24. ADP-D-glycero-D-manno-heptose epimerase (AGMHE), EC 5.1.3.20
   ADP-D-glycero-D-manno-heptose -> ADP-L-glycero-D-manno-heptose  (cytosol)
   Genes: 537970.15.peg.25

25. dTDP-4-dehydrorhamnose reductase, reversible (TDPDRRr)
   dTDP-4-dehydro-6-deoxy-L-mannose(2-) + H+ + NADPH <-> dTDP-L-rhamnose + NADP+  (cytosol)

26. UDP-3-O-acetylglucosamine deacetylase (UHGADA), EC 3.5.1.108
   H2O + UDP-3-O-(3-hydroxytetradecanoyl)-N-acetylglucosamine -> acetate + UDP-3-O-(3-hydroxytetradecanoyl)-D-glucosamine  (cytosol)
   Genes: 537970.15.peg.240

27. UDP-3-O-(3-hydroxymyristoyl)glucosamine acyltransferase (U23GAAT), EC 2.3.1.191
   (R)-3-Hydroxytetradecanoyl-[acyl-carrier protein] + UDP-3-O-(3-hydroxytetradecanoyl)-D-glucosamine -> acyl carrier protein + H+ + UDP-2,3-bis(3-hydroxytetradecanoyl)glucosamine  (cytosol)
   Genes: 537970.15.peg.187

28. Lipid A disaccaride synthase (LPADSS), EC 2.4.1.182
   2,3-Bis(3-hydroxytetradecanoyl)-beta-D-glucosaminyl 1-phosphate + UDP-2,3-bis(3-hydroxytetradecanoyl)glucosamine -> H+ + Lipid A Disaccharide + UDP  (cytosol)
   Genes: 537970.15.peg.591

29. Tetraacyldisaccharide 4kinase (TDSK), EC 2.7.1.130
   ATP + Lipid A Disaccharide -> ADP + H+ + 2,3,23-Tetrakis(beta-hydroxymyristoyl)-D-glucosaminyl-1,6-beta-D-glucosamine 1,4-bisphosphate  (cytosol)
   Genes: 537970.15.peg.273

30. UDP-sugar hydrolase (USHD), EC 3.6.1.54
   H2O + UDP-2,3-bis(3-hydroxytetradecanoyl)glucosamine -> 2 H+ + 2,3-Bis(3-hydroxytetradecanoyl)-beta-D-glucosaminyl 1-phosphate + UMP  (cytosol)

Genes: 537970.15.peg.25, 537970.15.peg.836, 537970.15.peg.24, 537970.15.peg.34, 537970.15.peg.837, 537970.15.peg.399, 537970.15.peg.672, 537970.15.peg.835, 537970.15.peg.1336, 537970.15.peg.348, 537970.15.peg.472, 537970.15.peg.591, 537970.15.peg.23, 537970.15.peg.273, 537970.15.peg.187, 537970.15.peg.240